A KEGG organism pathway
Organism: Sphingobium sp. YBL2 (Prokaryotes > Bacteria > Alphaproteobacteria > Sphingobium)
Genes are placed on KEGG's reference pathway by orthology. The organism may not use every step.
Only part of this genome's gene assignments is listed here. (part 3 of 9)

[Reaction sequence 20]
1. D-Glucose 1-phosphate <=> ADP-glucose. ATP + D-Glucose 1-phosphate <=> Diphosphate + ADP-glucose (R00948, EC 2.7.7.27). Catalysed by glucose-1-phosphate adenylyltransferase: TZ53_17000.
2. ADP-glucose <=> Amylose. ADP-glucose + Amylose <=> ADP + Amylose (R02421, EC 2.4.1.21). Catalysed by starch synthase: TZ53_17005.
3. Amylose <=> Starch (R02110, EC 2.4.1.18). Catalysed by 1,4-alpha-glucan branching enzyme: TZ53_16995.
4. Starch <=> Maltodextrin. Starch + n H2O <=> (n+1) Maltodextrin (R11261, EC 3.2.1.68). Catalysed by isoamylase: TZ53_06550.
5. Maltodextrin <=> 1-alpha-D-[(1->4)-alpha-D-Glucosyl](n-1)-alpha-D-glucopyranoside (R01824, EC 5.4.99.15). Catalysed by (1->4)-alpha-D-glucan 1-alpha-D-glucosylmutase: TZ53_06565.
6. 1-alpha-D-[(1->4)-alpha-D-Glucosyl](n-1)-alpha-D-glucopyranoside <=> alpha,alpha-Trehalose. 1-alpha-D-[(1->4)-alpha-D-Glucosyl](n-1)-alpha-D-glucopyranoside + H2O <=> alpha,alpha-Trehalose + Maltodextrin (R11256, EC 3.2.1.141). Catalysed by maltooligosyltrehalose trehalohydrolase: TZ53_06555.

[Reaction sequence 21]
1. UDP <=> dUDP. Reaction R02018 (TZ53_11425, TZ53_11435), as in step 7 of reaction sequence 12.
2. dUDP <=> dUTP. Reaction R02331 (ndk), as in step 8 of reaction sequence 12.
3. dUTP <=> dUMP. dUTP + H2O <=> dUMP + Diphosphate (R02100, EC 3.6.1.23). Catalysed by dUTP diphosphatase: TZ53_01585.
4. dUMP <=> dTMP. dUMP + 5,10-Methylenetetrahydrofolate <=> Dihydrofolate + dTMP (R02101, EC 2.1.1.45). Catalysed by thymidylate synthase: TZ53_20735.
5. dTMP <=> dTDP. ATP + dTMP <=> ADP + dTDP (R02094, EC 2.7.4.9). Catalysed by dTMP kinase: TZ53_18790.
6. dTDP <=> dTTP. ATP + dTDP <=> ADP + dTTP (R02093, EC 2.7.4.6). Catalysed by nucleoside-diphosphate kinase: ndk.

[Reaction sequence 22 (genes listed for only part of it)]
1. AMP <=> IMP. Reaction R00181.
2. IMP <=> Inosine. IMP + H2O <=> Inosine + Orthophosphate (R01126, EC 3.1.3.5). Catalysed by 5'/3'-nucleotidase: TZ53_20880.
3. From the substrate of step 1: AMP <=> Adenosine. AMP + H2O <=> Adenosine + Orthophosphate (R00183, EC 3.1.3.5). Catalysed by 5'/3'-nucleotidase: TZ53_20880.
4. Adenosine <=> Inosine. Adenosine + H2O <=> Inosine + Ammonia (R01560, EC 3.5.4.4). Catalysed by purine-nucleoside/S-methyl-5'-thioadenosine phosphorylase / adenosine deaminase: TZ53_09955.
5. Inosine <=> Hypoxanthine. Inosine + Orthophosphate <=> Hypoxanthine + alpha-D-Ribose 1-phosphate (R01863, EC 2.4.2.1). Catalysed by purine-nucleoside/S-methyl-5'-thioadenosine phosphorylase / adenosine deaminase: TZ53_09955.
6. Hypoxanthine <=> Xanthine. Hypoxanthine + NAD+ + H2O <=> Xanthine + NADH + H+ (R01768, EC 1.17.1.4). Catalysed by xanthine dehydrogenase YagR molybdenum-binding subunit: TZ53_03190, TZ53_06230; xanthine dehydrogenase YagS FAD-binding subunit: TZ53_03195, TZ53_06225; xanthine dehydrogenase YagT iron-sulfur-binding subunit: TZ53_03200.
7. Xanthine <=> Urate. Xanthine + NAD+ + H2O <=> Urate + NADH + H+ (R02103, EC 1.17.1.4). Catalysed by xanthine dehydrogenase YagR molybdenum-binding subunit: TZ53_03190, TZ53_06230; xanthine dehydrogenase YagS FAD-binding subunit: TZ53_03195, TZ53_06225; xanthine dehydrogenase YagT iron-sulfur-binding subunit: TZ53_03200.

[Reaction sequence 23]
1. L-Glutamate <=> N-Acetyl-L-glutamate. Acetyl-CoA + L-Glutamate <=> CoA + N-Acetyl-L-glutamate (R00259, EC 2.3.1.1). Catalysed by glutamate N-acetyltransferase / amino-acid N-acetyltransferase: TZ53_18750.
2. N-Acetyl-L-glutamate <=> N-Acetyl-L-glutamate 5-phosphate. ATP + N-Acetyl-L-glutamate <=> ADP + N-Acetyl-L-glutamate 5-phosphate (R02649, EC 2.7.2.8). Catalysed by acetylglutamate kinase: TZ53_12050.
3. N-Acetyl-L-glutamate 5-phosphate <=> N-Acetyl-L-glutamate 5-semialdehyde. N-Acetyl-L-glutamate 5-semialdehyde + Orthophosphate + NADP+ <=> N-Acetyl-L-glutamate 5-phosphate + NADPH + H+ (R03443, EC 1.2.1.38). Catalysed by N-acetyl-gamma-glutamyl-phosphate reductase: TZ53_20920.
4. N-Acetyl-L-glutamate 5-semialdehyde <=> N-Acetylornithine. N-Acetylornithine + 2-Oxoglutarate <=> N-Acetyl-L-glutamate 5-semialdehyde + L-Glutamate (R02283, EC 2.6.1.11). Catalysed by acetylornithine/N-succinyldiaminopimelate aminotransferase: TZ53_02420.
5. N-Acetylornithine <=> L-Ornithine. N-Acetylornithine + L-Glutamate <=> L-Ornithine + N-Acetyl-L-glutamate (R02282, EC 2.3.1.35). Catalysed by glutamate N-acetyltransferase / amino-acid N-acetyltransferase: TZ53_18750.

[Reaction sequence 24]
1. IMP <=> Xanthosine 5'-phosphate. IMP + NAD+ + H2O <=> Xanthosine 5'-phosphate + NADH + H+ (R01130, EC 1.1.1.205). Catalysed by IMP dehydrogenase: TZ53_14360.
2. Xanthosine 5'-phosphate <=> GMP. ATP + Xanthosine 5'-phosphate + Ammonia <=> AMP + Diphosphate + GMP (R01230, EC 6.3.5.2). Catalysed by GMP synthase (glutamine-hydrolysing): guaA (TZ53_10820), TZ53_11665. Alternatively: ATP + Xanthosine 5'-phosphate + L-Glutamine + H2O <=> AMP + Diphosphate + GMP + L-Glutamate (R01231, EC 6.3.5.2). Catalysed by GMP synthase (glutamine-hydrolysing): guaA, TZ53_11665.
3. GMP <=> GDP. ATP + GMP <=> ADP + GDP (R00332, EC 2.7.4.8). Catalysed by guanylate kinase: TZ53_15505.
4. GDP <=> GTP. ATP + GDP <=> ADP + GTP (R00330, EC 2.7.4.6). Catalysed by nucleoside-diphosphate kinase: ndk.

[Reaction sequence 25]
1. UMP <=> UDP. ATP + UMP <=> ADP + UDP (R00158, EC 2.7.4.22). Catalysed by uridylate kinase: pyrH (TZ53_14955).
2. UDP <=> UTP. ATP + UDP <=> ADP + UTP (R00156, EC 2.7.4.6). Catalysed by nucleoside-diphosphate kinase: ndk.
3. UTP <=> CTP. ATP + UTP + Ammonia <=> ADP + Orthophosphate + CTP (R00571, EC 6.3.4.2). Catalysed by CTP synthase: TZ53_15905. Alternatively: ATP + UTP + L-Glutamine + H2O <=> ADP + Orthophosphate + CTP + L-Glutamate (R00573, EC 6.3.4.2). Catalysed by CTP synthase: TZ53_15905.
4. CTP <=> CDP. ATP + CDP <=> ADP + CTP (R00570, EC 2.7.4.6). Catalysed by nucleoside-diphosphate kinase: ndk.

[Reaction sequence 26]
1. L-Aspartate <=> 4-Phospho-L-aspartate. Reaction R00480 (TZ53_00370), as in step 1 of reaction sequence 9.
2. 4-Phospho-L-aspartate <=> L-Aspartate 4-semialdehyde. Reaction R02291 (TZ53_18940), as in step 2 of reaction sequence 9.
3. L-Aspartate 4-semialdehyde <=> L-2,4-Diaminobutanoate. L-Glutamate + L-Aspartate 4-semialdehyde <=> 2-Oxoglutarate + L-2,4-Diaminobutanoate (R06977, EC 2.6.1.76). Catalysed by diaminobutyrate-2-oxoglutarate transaminase: TZ53_24900.
4. L-2,4-Diaminobutanoate <=> N(gamma)-Acetyldiaminobutyrate. L-2,4-Diaminobutanoate + Acetyl-CoA <=> N(gamma)-Acetyldiaminobutyrate + CoA (R06978, EC 2.3.1.178). Catalysed by L-2,4-diaminobutyric acid acetyltransferase: TZ53_24905.
5. N(gamma)-Acetyldiaminobutyrate <=> Ectoine. N(gamma)-Acetyldiaminobutyrate <=> H2O + Ectoine (R06979, EC 4.2.1.108). Catalysed by L-ectoine synthase: TZ53_24895.

[Reaction sequence 27]
1. D-Glucuronate <=> D-Fructuronate (R01482, EC 5.3.1.12). Catalysed by glucuronate isomerase: TZ53_07025.
2. D-Fructuronate <=> D-Mannonate. D-Mannonate + NAD+ <=> D-Fructuronate + NADH + H+ (R02454, EC 1.1.1.57). Catalysed by fructuronate reductase: TZ53_07020.
3. D-Mannonate <=> 2-Dehydro-3-deoxy-D-gluconate. D-Mannonate <=> 2-Dehydro-3-deoxy-D-gluconate + H2O (R05606, EC 4.2.1.8). Catalysed by mannonate dehydratase: TZ53_07035.
4. 2-Dehydro-3-deoxy-D-gluconate <=> 2-Dehydro-3-deoxy-6-phospho-D-gluconate. ATP + 2-Dehydro-3-deoxy-D-gluconate <=> ADP + 2-Dehydro-3-deoxy-6-phospho-D-gluconate (R01541, EC 2.7.1.45). Catalysed by 2-dehydro-3-deoxygluconokinase: TZ53_20105.
5. 2-Dehydro-3-deoxy-6-phospho-D-gluconate <=> Pyruvate + D-Glyceraldehyde 3-phosphate. 2-Dehydro-3-deoxy-6-phospho-D-gluconate <=> D-Glyceraldehyde 3-phosphate + Pyruvate (R05605, EC 4.1.2.14). Catalysed by 2-dehydro-3-deoxyphosphogluconate aldolase / (4S)-4-hydroxy-2-oxoglutarate aldolase: TZ53_20020.

[Reaction sequence 28]
1. L-Histidine <=> Urocanate. L-Histidine <=> Urocanate + Ammonia (R01168, EC 4.3.1.3). Catalysed by histidine ammonia-lyase: TZ53_08135.
2. Urocanate <=> 4-Imidazolone-5-propanoate. 4-Imidazolone-5-propanoate <=> Urocanate + H2O (R02914, EC 4.2.1.49). Catalysed by urocanate hydratase: TZ53_08145.
3. 4-Imidazolone-5-propanoate <=> N-Formimino-L-glutamate. 4-Imidazolone-5-propanoate + H2O <=> N-Formimino-L-glutamate (R02288, EC 3.5.2.7). Catalysed by imidazolonepropionase: TZ53_08130.
4. N-Formimino-L-glutamate <=> N-Formyl-L-glutamate. N-Formimino-L-glutamate + H2O <=> N-Formyl-L-glutamate + Ammonia (R02286, EC 3.5.3.13). Catalysed by formimidoylglutamate deiminase: TZ53_08125.
5. N-Formyl-L-glutamate <=> L-Glutamate. N-Formyl-L-glutamate + H2O <=> Formate + L-Glutamate (R00525, EC 3.5.1.68). Catalysed by N-formylglutamate deformylase: TZ53_08140.

[Reaction sequence 29]
1. D-Fructose 6-phosphate + D-Glyceraldehyde 3-phosphate <=> D-Erythrose 4-phosphate + D-Xylulose 5-phosphate (R01067, EC 2.2.1.1). Catalysed by transketolase: TZ53_20645.
2. D-Erythrose 4-phosphate + D-Fructose 6-phosphate <=> Sedoheptulose 7-phosphate + D-Glyceraldehyde 3-phosphate. Sedoheptulose 7-phosphate + D-Glyceraldehyde 3-phosphate <=> D-Erythrose 4-phosphate + D-Fructose 6-phosphate (R08575, EC 2.2.1.2). Catalysed by transaldolase: TZ53_14715.
3. Sedoheptulose 7-phosphate + D-Glyceraldehyde 3-phosphate <=> D-Ribose 5-phosphate + D-Xylulose 5-phosphate (R01641, EC 2.2.1.1). Catalysed by transketolase: TZ53_20645.
4. D-Xylulose 5-phosphate <=> D-Ribulose 5-phosphate. D-Ribulose 5-phosphate <=> D-Xylulose 5-phosphate (R01529, EC 5.1.3.1). Catalysed by ribulose-phosphate 3-epimerase: TZ53_10315.
5. D-Ribulose 5-phosphate <=> D-Ribose 5-phosphate. D-Ribose 5-phosphate <=> D-Ribulose 5-phosphate (R01056, EC 5.3.1.6). Catalysed by ribose 5-phosphate isomerase B: TZ53_17205.

[Reaction sequence 30]
1. Pantothenate <=> D-4'-Phosphopantothenate. ATP + Pantothenate <=> ADP + D-4'-Phosphopantothenate (R03018, EC 2.7.1.33). Catalysed by type III pantothenate kinase: TZ53_20510.
2. D-4'-Phosphopantothenate <=> (R)-4'-Phosphopantothenoyl-L-cysteine. CTP + D-4'-Phosphopantothenate + L-Cysteine <=> CMP + Diphosphate + (R)-4'-Phosphopantothenoyl-L-cysteine (R04231, EC 6.3.2.5). Catalysed by phosphopantothenoylcysteine decarboxylase / phosphopantothenate---cysteine ligase: TZ53_01590.
3. (R)-4'-Phosphopantothenoyl-L-cysteine <=> Pantetheine 4'-phosphate. (R)-4'-Phosphopantothenoyl-L-cysteine <=> Pantetheine 4'-phosphate + CO2 (R03269, EC 4.1.1.36). Catalysed by phosphopantothenoylcysteine decarboxylase / phosphopantothenate---cysteine ligase: TZ53_01590.
4. Pantetheine 4'-phosphate <=> Dephospho-CoA. ATP + Pantetheine 4'-phosphate <=> Diphosphate + Dephospho-CoA (R03035, EC 2.7.7.3). Catalysed by pantetheine-phosphate adenylyltransferase: TZ53_03075.
5. Dephospho-CoA <=> CoA. ATP + Dephospho-CoA <=> ADP + CoA (R00130, EC 2.7.1.24). Catalysed by dephospho-CoA kinase: TZ53_04530.

[Reaction sequence 31]
1. Pimeloyl-[acyl-carrier protein] <=> 8-Amino-7-oxononanoate. Pimeloyl-[acyl-carrier protein] + L-Alanine <=> 8-Amino-7-oxononanoate + Acyl-carrier protein + CO2 (R10124, EC 2.3.1.47). Catalysed by 8-amino-7-oxononanoate synthase: TZ53_00835, TZ53_10455.
2. New starting compound: Pimeloyl-CoA <=> 8-Amino-7-oxononanoate. Pimeloyl-CoA + L-Alanine <=> 8-Amino-7-oxononanoate + CoA + CO2 (R03210, EC 2.3.1.47). Catalysed by 8-amino-7-oxononanoate synthase: TZ53_00835, TZ53_10455.
3. 8-Amino-7-oxononanoate <=> 7,8-Diaminononanoate. S-Adenosyl-L-methionine + 8-Amino-7-oxononanoate <=> S-Adenosyl-4-methylthio-2-oxobutanoate + 7,8-Diaminononanoate (R03231, EC 2.6.1.62). Catalysed by adenosylmethionine---8-amino-7-oxononanoate aminotransferase: TZ53_10475.
4. 7,8-Diaminononanoate <=> Dethiobiotin. ATP + 7,8-Diaminononanoate + CO2 <=> ADP + Orthophosphate + Dethiobiotin (R03182, EC 6.3.3.3). Catalysed by dethiobiotin synthetase: TZ53_10460.
5. Dethiobiotin <=> Biotin. Dethiobiotin + Sulfur donor + 2 S-Adenosyl-L-methionine + 2 e- + 2 H+ <=> Biotin + 2 L-Methionine + 2 5'-Deoxyadenosine (R01078, EC 2.8.1.6). Catalysed by biotin synthase: TZ53_19015.

[Reaction sequence 32]
1. D-Glucose 1-phosphate <=> UDP-glucose. UTP + D-Glucose 1-phosphate <=> Diphosphate + UDP-glucose (R00289, EC 2.7.7.9). Catalysed by UTP--glucose-1-phosphate uridylyltransferase: TZ53_10770.
2. UDP-glucose <=> Amylose. UDP-glucose + Amylose <=> UDP + Amylose (R00292, EC 2.4.1.11). Catalysed by glycogen synthase: TZ53_12745.
3. From the substrate of step 1: D-Glucose 1-phosphate <=> ADP-glucose. Reaction R00948 (TZ53_17000), as in step 1 of reaction sequence 20.
4. ADP-glucose <=> Amylose. Reaction R02421 (TZ53_17005), as in step 2 of reaction sequence 20.
5. Amylose <=> Starch. Reaction R02110 (TZ53_16995), as in step 3 of reaction sequence 20.

[Reaction sequence 33]
1. GTP <=> (8S)-3',8-Cyclo-7,8-dihydroguanosine 5'-triphosphate. GTP + S-Adenosyl-L-methionine + Reduced acceptor <=> (8S)-3',8-Cyclo-7,8-dihydroguanosine 5'-triphosphate + 5'-Deoxyadenosine + L-Methionine + Acceptor (R09394, EC 4.1.99.22). Catalysed by GTP 3',8-cyclase: TZ53_16635.
2. (8S)-3',8-Cyclo-7,8-dihydroguanosine 5'-triphosphate <=> Precursor Z. (8S)-3',8-Cyclo-7,8-dihydroguanosine 5'-triphosphate + H2O <=> Precursor Z + Diphosphate (R11372, EC 4.6.1.17). Catalysed by cyclic pyranopterin monophosphate synthase: moaC (TZ53_15195).
3. Precursor Z <=> Molybdopterin. Precursor Z + 2 Thiocarboxy-[sulfur-carrier protein] <=> Molybdopterin + 2 Sulfur-carrier protein (R09395, EC 2.8.1.12). Catalysed by molybdopterin synthase catalytic subunit: TZ53_20155.
4. Molybdopterin <=> Adenylated molybdopterin. ATP + Molybdopterin <=> Diphosphate + Adenylated molybdopterin (R09726, EC 2.7.7.75). Catalysed by molybdopterin adenylyltransferase: TZ53_19195.
5. Adenylated molybdopterin <=> Molybdoenzyme molybdenum cofactor. Adenylated molybdopterin + Molybdate <=> Molybdoenzyme molybdenum cofactor + AMP + H2O (R09735, EC 2.10.1.1). Catalysed by molybdopterin molybdotransferase: TZ53_15190.

[Reaction sequence 34]
1. IMP <=> N6-(1,2-Dicarboxyethyl)-AMP. GTP + IMP + L-Aspartate <=> GDP + Orthophosphate + N6-(1,2-Dicarboxyethyl)-AMP (R01135, EC 6.3.4.4). Catalysed by adenylosuccinate synthase: TZ53_10570.
2. N6-(1,2-Dicarboxyethyl)-AMP <=> AMP. N6-(1,2-Dicarboxyethyl)-AMP <=> Fumarate + AMP (R01083, EC 4.3.2.2). Catalysed by adenylosuccinate lyase: TZ53_20760.
3. AMP <=> ADP. ATP + AMP <=> 2 ADP (R00127, EC 2.7.4.3). Catalysed by adenylate kinase: TZ53_11405.
4. ADP <=> ATP. ATP + NDP <=> ADP + Nucleoside triphosphate (R00331, EC 2.7.4.6). Catalysed by nucleoside-diphosphate kinase: ndk.

[Reaction sequence 35]
1. beta-D-Glucose 6-phosphate <=> D-Glucono-1,5-lactone 6-phosphate. beta-D-Glucose 6-phosphate + NADP+ <=> D-Glucono-1,5-lactone 6-phosphate + NADPH + H+ (R02736, EC 1.1.1.363, 1.1.1.49). Catalysed by glucose-6-phosphate 1-dehydrogenase: TZ53_20005.
2. D-Glucono-1,5-lactone 6-phosphate <=> 6-Phospho-D-gluconate. D-Glucono-1,5-lactone 6-phosphate + H2O <=> 6-Phospho-D-gluconate (R02035, EC 3.1.1.31). Catalysed by 6-phosphogluconolactonase: TZ53_19985.
3. 6-Phospho-D-gluconate <=> 2-Dehydro-3-deoxy-6-phospho-D-gluconate. 6-Phospho-D-gluconate <=> 2-Dehydro-3-deoxy-6-phospho-D-gluconate + H2O (R02036, EC 4.2.1.12). Catalysed by phosphogluconate dehydratase: TZ53_20010.
4. 2-Dehydro-3-deoxy-6-phospho-D-gluconate <=> D-Glyceraldehyde 3-phosphate + Pyruvate. Reaction R05605 (TZ53_20020), as in step 5 of reaction sequence 27.

[Reaction sequence 36]
1. Glycine + Lipoylprotein <=> [Protein]-S8-aminomethyldihydrolipoyllysine + CO2 (R03425, EC 1.4.4.2). Catalysed by glycine cleavage system P protein (glycine dehydrogenase) subunit 1: TZ53_00860; glycine cleavage system P protein (glycine dehydrogenase) subunit 2: TZ53_00855.
2. [Protein]-S8-aminomethyldihydrolipoyllysine + Tetrahydrofolate <=> Dihydrolipoylprotein + 5,10-Methylenetetrahydrofolate + Ammonia (R04125, EC 2.1.2.10). Catalysed by glycine cleavage system T protein (aminomethyltransferase): TZ53_00870.
3. Dihydrolipoylprotein <=> Lipoylprotein. Dihydrolipoylprotein + NAD+ <=> Lipoylprotein + NADH + H+ (R03815, EC 1.8.1.4). Catalysed by dihydrolipoyl dehydrogenase: TZ53_14875, TZ53_19885.
4. From the substrate of step 2: Glycine + Tetrahydrofolate <=> Ammonia + 5,10-Methylenetetrahydrofolate. Glycine + Tetrahydrofolate + NAD+ <=> 5,10-Methylenetetrahydrofolate + Ammonia + CO2 + NADH + H+ (R01221, EC 1.4.1.27). Catalysed by glycine cleavage system P protein (glycine dehydrogenase) subunit 1: TZ53_00860; glycine cleavage system P protein (glycine dehydrogenase) subunit 2: TZ53_00855; dihydrolipoyl dehydrogenase: TZ53_14875, TZ53_19885; glycine cleavage system T protein (aminomethyltransferase): TZ53_00870; glycine cleavage system H protein: TZ53_00865.

[Reaction sequence 37]
1. Catechol <=> cis,cis-Muconate. Catechol + Oxygen <=> cis,cis-Muconate (R00817, EC 1.13.11.1). Catalysed by catechol 1,2-dioxygenase: TZ53_07950.
2. cis,cis-Muconate <=> (S)-5-Oxo-2,5-dihydrofuran-2-acetate (R06989, EC 5.5.1.1). Catalysed by muconate cycloisomerase: TZ53_07960.
3. (S)-5-Oxo-2,5-dihydrofuran-2-acetate <=> 2-Oxo-2,3-dihydrofuran-5-acetate (R06990, EC 5.3.3.4). Catalysed by muconolactone D-isomerase: TZ53_07955.
4. 2-Oxo-2,3-dihydrofuran-5-acetate <=> 3-Oxoadipate. 2-Oxo-2,3-dihydrofuran-5-acetate + H2O <=> 3-Oxoadipate (R02991, EC 3.1.1.24). Catalysed by 3-oxoadipate enol-lactonase: TZ53_07930.

[Reaction sequence 38]
1. 3-Methyl-2-oxobutanoic acid + Acetyl-CoA <=> alpha-Isopropylmalate. alpha-Isopropylmalate + CoA <=> Acetyl-CoA + 3-Methyl-2-oxobutanoic acid + H2O (R01213, EC 2.3.3.13). Catalysed by 2-isopropylmalate synthase: TZ53_16855.
2. alpha-Isopropylmalate => (2R,3S)-3-Isopropylmalate. alpha-Isopropylmalate <=> 2-Isopropylmaleate + H2O (R03968, EC 4.2.1.33). Catalysed by 3-isopropylmalate/(R)-2-methylmalate dehydratase large subunit: TZ53_01100; 3-isopropylmalate/(R)-2-methylmalate dehydratase small subunit: TZ53_01095. Then: (2R,3S)-3-Isopropylmalate <=> 2-Isopropylmaleate + H2O (R04001, EC 4.2.1.33). Catalysed by 3-isopropylmalate/(R)-2-methylmalate dehydratase large subunit: TZ53_01100; 3-isopropylmalate/(R)-2-methylmalate dehydratase small subunit: TZ53_01095.
3. (2R,3S)-3-Isopropylmalate <=> 4-Methyl-2-oxopentanoate. (2R,3S)-3-Isopropylmalate + NAD+ <=> (2S)-2-Isopropyl-3-oxosuccinate + NADH + H+ (R04426, EC 1.1.1.85). Catalysed by 3-isopropylmalate dehydrogenase: TZ53_16315. Then: 4-Methyl-2-oxopentanoate + CO2 <=> (2S)-2-Isopropyl-3-oxosuccinate (R01652). Non-enzymatic.

[Reaction sequence 39 (genes listed for only part of it)]
1. Acetyl-CoA <=> Malonyl-CoA. ATP + Acetyl-CoA + HCO3- <=> ADP + Orthophosphate + Malonyl-CoA (R00742, EC 6.4.1.2). Catalysed by acetyl-CoA carboxylase, biotin carboxylase subunit: TZ53_11785; acetyl-CoA carboxylase carboxyl transferase subunit alpha: TZ53_15030; acetyl-CoA carboxylase carboxyl transferase subunit beta: TZ53_17410; acetyl-CoA carboxylase biotin carboxyl carrier protein: TZ53_11790.
2. Malonyl-CoA <=> Malonyl-[acyl-carrier protein]. Malonyl-CoA + Acyl-carrier protein <=> CoA + Malonyl-[acyl-carrier protein] (R01626, EC 2.3.1.39). Catalysed by [acyl-carrier-protein] S-malonyltransferase: TZ53_15855.
3. From the substrate of step 1: Acetyl-CoA <=> Acetyl-[acyl-carrier protein]. Reaction R01624.
4. Acetyl-[acyl-carrier protein] + Malonyl-[acyl-carrier protein] <=> Acetoacetyl-[acp]. Reaction R04355 (TZ53_15875), as in step 1 of reaction sequence 1.
  Alternative to steps 3-4: Acetyl-CoA + Malonyl-[acyl-carrier protein] <=> Acetoacetyl-[acp]. Acetyl-CoA + Malonyl-[acyl-carrier protein] <=> Acetoacetyl-[acp] + CoA + CO2 (R10707, EC 2.3.1.180). Catalysed by 3-oxoacyl-[acyl-carrier-protein] synthase III: TZ53_11500.

[Reaction sequence 40]
1. Octanoyl-[acp] <=> [Lipoyl-carrier protein E2]-N6-octanoyl-L-lysine. Octanoyl-[acp] + Lipoyl-carrier protein E2 <=> [Lipoyl-carrier protein E2]-N6-octanoyl-L-lysine + Acyl-carrier protein (R12427, EC 2.3.1.181). Catalysed by lipoyl(octanoyl) transferase: TZ53_02380.
2. [Lipoyl-carrier protein E2]-N6-octanoyl-L-lysine <=> Enzyme N6-(dihydrolipoyl)lysine. [Lipoyl-carrier protein E2]-N6-octanoyl-L-lysine + [Fe-S] cluster scaffold protein carrying a [4Fe-4S]2+ cluster + 2 S-Adenosyl-L-methionine + 2 Reduced [2Fe-2S] ferredoxin + 8 H+ <=> Enzyme N6-(dihydrolipoyl)lysine + [Fe-S] cluster scaffold protein + 2 Hydrogen sulfide + 4 Fe2+ + 2 L-Methionine + 2 5'-Deoxyadenosine + 2 Oxidized [2Fe-2S] ferredoxin (R12423, EC 2.8.1.8). Catalysed by lipoyl synthase: TZ53_18880.
3. From the substrate of step 1: Octanoyl-[acp] <=> [Glycine cleavage system H]-N6-octanoyl-L-lysine. Octanoyl-[acp] + Glycine cleavage system H <=> [Glycine cleavage system H]-N6-octanoyl-L-lysine + Acyl-carrier protein (R12428, EC 2.3.1.181). Catalysed by lipoyl(octanoyl) transferase: TZ53_02380.
4. [Glycine cleavage system H]-N6-octanoyl-L-lysine <=> Dihydrolipoylprotein. [Glycine cleavage system H]-N6-octanoyl-L-lysine + [Fe-S] cluster scaffold protein carrying a [4Fe-4S]2+ cluster + 2 S-Adenosyl-L-methionine + 2 Reduced [2Fe-2S] ferredoxin + 8 H+ <=> Dihydrolipoylprotein + [Fe-S] cluster scaffold protein + 2 Hydrogen sulfide + 4 Fe2+ + 2 L-Methionine + 2 5'-Deoxyadenosine + 2 Oxidized [2Fe-2S] ferredoxin (R12424, EC 2.8.1.8). Catalysed by lipoyl synthase: TZ53_18880.

[Reaction sequence 41]
1. Lycopene <=> gamma-Carotene (R05341, EC 5.5.1.19). Catalysed by lycopene beta-cyclase: TZ53_10660.
2. gamma-Carotene <=> beta-Carotene (R03824, EC 5.5.1.19). Catalysed by lycopene beta-cyclase: TZ53_10660.
3. beta-Carotene => beta-Cryptoxanthin. beta-Carotene + 2 Reduced ferredoxin + H+ + Oxygen <=> beta-Cryptoxanthin + 2 Oxidized ferredoxin + H2O (R07558, EC 1.14.15.24). Catalysed by beta-carotene 3-hydroxylase: TZ53_12060.
4. beta-Cryptoxanthin => Zeaxanthin. beta-Cryptoxanthin + 2 Reduced ferredoxin + H+ + Oxygen <=> Zeaxanthin + 2 Oxidized ferredoxin + H2O (R07559, EC 1.14.15.24). Catalysed by beta-carotene 3-hydroxylase: TZ53_12060.

[Reaction sequence 42]
1. 3-Phospho-D-glycerate <=> 3-Phosphonooxypyruvate. 3-Phospho-D-glycerate + NAD+ <=> 3-Phosphonooxypyruvate + NADH + H+ (R01513, EC 1.1.1.95). Catalysed by D-3-phosphoglycerate dehydrogenase / 2-oxoglutarate reductase: TZ53_10555.
2. 3-Phosphonooxypyruvate <=> O-Phospho-L-serine. O-Phospho-L-serine + 2-Oxoglutarate <=> 3-Phosphonooxypyruvate + L-Glutamate (R04173, EC 2.6.1.52). Catalysed by phosphoserine aminotransferase: TZ53_10550.
3. O-Phospho-L-serine <=> L-Serine. O-Phospho-L-serine + H2O <=> L-Serine + Orthophosphate (R00582, EC 3.1.3.3). Catalysed by phosphoserine phosphatase: TZ53_16890.

[Reaction sequence 43]
1. L-Glutamate <=> L-Glutamyl 5-phosphate. ATP + L-Glutamate <=> ADP + L-Glutamyl 5-phosphate (R00239, EC 2.7.2.11). Catalysed by glutamate 5-kinase: TZ53_13925.
2. L-Glutamyl 5-phosphate <=> L-Glutamate 5-semialdehyde. L-Glutamate 5-semialdehyde + Orthophosphate + NADP+ <=> L-Glutamyl 5-phosphate + NADPH + H+ (R03313, EC 1.2.1.41). Catalysed by glutamate-5-semialdehyde dehydrogenase: proA (TZ53_03260).
3. L-Glutamate 5-semialdehyde <=> (S)-1-Pyrroline-5-carboxylate. L-Glutamate 5-semialdehyde <=> (S)-1-Pyrroline-5-carboxylate + H2O (R03314). Non-enzymatic.
4. (S)-1-Pyrroline-5-carboxylate <=> L-Proline. L-Proline + NADP+ <=> (S)-1-Pyrroline-5-carboxylate + NADPH + H+ (R01251, EC 1.5.1.2). Catalysed by pyrroline-5-carboxylate reductase: TZ53_14320.

[Reaction sequence 44]
1. Propanoyl-CoA <=> (S)-Methylmalonyl-CoA. ATP + Propanoyl-CoA + HCO3- <=> ADP + Orthophosphate + (S)-Methylmalonyl-CoA (R01859, EC 6.4.1.3). Catalysed by propionyl-CoA carboxylase alpha subunit: TZ53_19010; propionyl-CoA carboxylase beta subunit: TZ53_19030.
2. (S)-Methylmalonyl-CoA <=> (R)-Methylmalonyl-CoA. (R)-Methylmalonyl-CoA <=> (S)-Methylmalonyl-CoA (R02765, EC 5.1.99.1). Catalysed by methylmalonyl-CoA/ethylmalonyl-CoA epimerase: TZ53_05610, TZ53_18340, TZ53_19025.
3. (R)-Methylmalonyl-CoA <=> Succinyl-CoA (R00833, EC 5.4.99.2). Catalysed by methylmalonyl-CoA mutase: TZ53_19020.

[Reaction sequence 45]
1. alpha-D-Glucose <=> alpha-D-Glucose 6-phosphate. ATP + alpha-D-Glucose <=> ADP + alpha-D-Glucose 6-phosphate (R01786, EC 2.7.1.2). Catalysed by glucokinase: TZ53_20015.
2. alpha-D-Glucose 6-phosphate <=> D-Glucose 1-phosphate. D-Glucose 1-phosphate <=> alpha-D-Glucose 6-phosphate (R00959, EC 5.4.2.2). Catalysed by phosphoglucomutase: TZ53_19435.
3. D-Glucose 1-phosphate <=> UDP-glucose. Reaction R00289 (TZ53_10770), as in step 1 of reaction sequence 32.

[Reaction sequence 46]
1. Nitrate <=> Nitrite. Nitrite + Acceptor + H2O <=> Nitrate + Reduced acceptor (R00798, EC 1.7.99.-). Catalysed by assimilatory nitrate reductase catalytic subunit: TZ53_01240.
2. Nitrite <=> Ammonia. Ammonia + 3 NAD+ + 2 H2O <=> Nitrite + 3 NADH + 3 H+ (R00787, EC 1.7.1.4). Catalysed by nitrite reductase [NAD(P)H] small subunit: TZ53_01245; nitrite reductase [NAD(P)H] large subunit: TZ53_01250. Alternatively: Ammonia + 3 NADP+ + 2 H2O <=> Nitrite + 3 NADPH + 3 H+ (R00789, EC 1.7.1.4). Catalysed by nitrite reductase [NAD(P)H] small subunit: TZ53_01245; nitrite reductase [NAD(P)H] large subunit: TZ53_01250.

[Reaction sequence 47]
1. Phosphatidylethanolamine <=> Phosphatidyl-N-methylethanolamine. S-Adenosyl-L-methionine + Phosphatidylethanolamine <=> S-Adenosyl-L-homocysteine + Phosphatidyl-N-methylethanolamine (R02056, EC 2.1.1.17). Catalysed by phosphatidylethanolamine/phosphatidyl-N-methylethanolamine N-methyltransferase: TZ53_19915.
2. Phosphatidyl-N-methylethanolamine <=> Phosphatidyl-N-dimethylethanolamine. S-Adenosyl-L-methionine + Phosphatidyl-N-methylethanolamine <=> S-Adenosyl-L-homocysteine + Phosphatidyl-N-dimethylethanolamine (R03424, EC 2.1.1.71). Catalysed by phosphatidylethanolamine/phosphatidyl-N-methylethanolamine N-methyltransferase: TZ53_19915.
3. Phosphatidyl-N-dimethylethanolamine <=> Phosphatidylcholine. S-Adenosyl-L-methionine + Phosphatidyl-N-dimethylethanolamine <=> S-Adenosyl-L-homocysteine + Phosphatidylcholine (R01320, EC 2.1.1.71). Catalysed by phosphatidylethanolamine/phosphatidyl-N-methylethanolamine N-methyltransferase: TZ53_19915.

[Reaction sequence 48]
1. Phosphatidate <=> CDP-diacylglycerol. CTP + Phosphatidate <=> Diphosphate + CDP-diacylglycerol (R01799, EC 2.7.7.41). Catalysed by phosphatidate cytidylyltransferase: TZ53_14970.
2. CDP-diacylglycerol <=> Phosphatidylserine. CDP-diacylglycerol + L-Serine <=> CMP + Phosphatidylserine (R01800, EC 2.7.8.8). Catalysed by CDP-diacylglycerol---serine O-phosphatidyltransferase: TZ53_14935.
3. Phosphatidylserine <=> Phosphatidylethanolamine. Phosphatidylserine <=> Phosphatidylethanolamine + CO2 (R02055, EC 4.1.1.65). Catalysed by phosphatidylserine decarboxylase: TZ53_14930.

[Reaction sequence 49]
1. Carbamoyl phosphate + L-Ornithine <=> L-Citrulline. Carbamoyl phosphate + L-Ornithine <=> Orthophosphate + L-Citrulline (R01398, EC 2.1.3.3). Catalysed by ornithine carbamoyltransferase: TZ53_02415.
2. L-Citrulline + L-Aspartate <=> N-(L-Arginino)succinate. ATP + L-Citrulline + L-Aspartate <=> AMP + Diphosphate + N-(L-Arginino)succinate (R01954, EC 6.3.4.5). Catalysed by argininosuccinate synthase: TZ53_11760.
3. N-(L-Arginino)succinate <=> L-Arginine + Fumarate. N-(L-Arginino)succinate <=> Fumarate + L-Arginine (R01086, EC 4.3.2.1). Catalysed by argininosuccinate lyase: TZ53_01320.

[Reaction sequence 50]
1. D-Fructose 6-phosphate <=> D-Mannose 6-phosphate. D-Mannose 6-phosphate <=> D-Fructose 6-phosphate (R00772, EC 5.3.1.8). Catalysed by mannose-6-phosphate isomerase: TZ53_02330; mannose-1-phosphate guanylyltransferase / mannose-6-phosphate isomerase: cpsB (TZ53_02650).
2. D-Mannose 6-phosphate <=> D-Mannose 1-phosphate (R01818, EC 5.4.2.8). Catalysed by phosphomannomutase: TZ53_02250, TZ53_04485.
3. D-Mannose 1-phosphate <=> GDP-mannose. GTP + D-Mannose 1-phosphate <=> Diphosphate + GDP-mannose (R00885, EC 2.7.7.13). Catalysed by mannose-1-phosphate guanylyltransferase: TZ53_02255; mannose-1-phosphate guanylyltransferase / mannose-6-phosphate isomerase: cpsB.

[Reaction sequence 51]
1. GDP-mannose <=> GDP-4-dehydro-6-deoxy-D-mannose. GDP-mannose <=> GDP-4-dehydro-6-deoxy-D-mannose + H2O (R00888, EC 4.2.1.47). Catalysed by GDPmannose 4,6-dehydratase: TZ53_02300.
2. GDP-4-dehydro-6-deoxy-D-mannose <=> GDP-6-deoxy-D-talose. GDP-6-deoxy-D-talose + NAD+ <=> GDP-4-dehydro-6-deoxy-D-mannose + NADH + H+ (R03396, EC 1.1.1.135). Catalysed by GDP-6-deoxy-D-talose 4-dehydrogenase: TZ53_02305. Alternatively: GDP-6-deoxy-D-talose + NADP+ <=> GDP-4-dehydro-6-deoxy-D-mannose + NADPH + H+ (R03398, EC 1.1.1.135). Catalysed by GDP-6-deoxy-D-talose 4-dehydrogenase: TZ53_02305.

[Reaction sequence 52]
1. L-Serine <=> O-Acetyl-L-serine. L-Serine + Acetyl-CoA <=> O-Acetyl-L-serine + CoA (R00586, EC 2.3.1.30). Catalysed by serine O-acetyltransferase: TZ53_14275, TZ53_20140.

This pathway is Metabolic pathways - Sphingobium sp. YBL2.
KEGG pathway syb01100
